One subsystem of iMR539_curated (GabYvonDurocher/etcGEMs), a genome-scale metabolic model of an organism or community that the file does not name: 15 reactions and 6 genes.

1. FACOAL150(ISO), EC 6.2.1.3
   H+ + CoA + ATP + fa3 -> PPi + AMP + fa3coa  (cytosol)
   Genes: MMP0566

2. 6-Carboxyhyxanoate:CoA ligase (AMP-forming), EC 6.2.1.14
   H+ + CoA + ATP + Pimelate -> PPi + AMP + Pimeloyl-CoA  (cytosol)
   Genes: MMP1575

3. 6-Carboxyhexanoyl-CoA:L-alanine C-carboxyhexanoyltransferase, EC 2.3.1.47
   H+ + L-Alanine + Pimeloyl-CoA -> CO2 + CoA + 8-Amino-7-oxononanoate  (cytosol)
   Genes: MMP1574

4. S-Adenosyl-L-methionine:8-amino-7-oxononanoate aminotransferase, EC 2.6.1.62
   S-Adenosyl-L-methionine + 8-Amino-7-oxononanoate <-> 7-8-Diaminononanoate + S-Adenosyl-4-methylthio-2-oxobutanoate  (cytosol)
   Genes: MMP0865

5. 7,8-Diaminononanoate:carbon-dioxide cyclo-ligase, EC 6.3.3.3
   CO2 + ATP + 7-8-Diaminononanoate -> 3 H+ + Phosphate + ADP + Dethiobiotin  (cytosol)
   Genes: MMP1573

6. Biotin synthase, EC 2.8.1.6
   S-Adenosyl-L-methionine + Dethiobiotin + S -> H+ + L-Methionine + 5'-Deoxyadenosine + BIOT  (cytosol)
   Genes: MMP1238

7. FACOAL160(ISO), EC 6.2.1.3
   H+ + CoA + ATP + fa6 -> PPi + AMP + fa6coa  (cytosol)
   Genes: MMP0566

8. FACOAL170(ISO), EC 6.2.1.3
   H+ + CoA + ATP + fa11 -> PPi + AMP + fa11coa  (cytosol)
   Genes: MMP0566

9. fatty-acid--CoA ligase (octadecanoate), EC 6.2.1.3
   H+ + CoA + ATP + ocdca -> PPi + AMP + strcoa  (cytosol)
   Genes: MMP0566

10. FACOAL140(ISO), EC 6.2.1.3
   H+ + CoA + ATP + fa1 -> PPi + AMP + fa1coa  (cytosol)
   Genes: MMP0566

11. FACOAL150(anteiso), EC 6.2.1.3
   H+ + CoA + ATP + fa4 -> PPi + AMP + fa4coa  (cytosol)
   Genes: MMP0566

12. FACOAL170(anteiso), EC 6.2.1.3
   H+ + CoA + ATP + fa12 -> PPi + AMP + fa12coa  (cytosol)
   Genes: MMP0566

13. fatty-acid--CoA ligase (tetradecanoate), EC 6.2.1.3
   H+ + CoA + ATP + Myristic acid -> PPi + AMP + Myristoyl-CoA  (cytosol)
   Genes: MMP0566

14. fatty-acid--CoA ligase (octadecenoate), EC 6.2.1.3
   H+ + CoA + ATP + octadecenoate -> PPi + AMP + Octadecenoyl-CoA  (cytosol)
   Genes: MMP0566

15. fatty-acid--CoA ligase (hexadecenoate), peroxisomal, EC 6.2.1.3
   H+ + CoA + ATP + hexadecenoate -> PPi + AMP + Hexadecenoyl-CoA  (cytosol)
   Genes: MMP0566

Subsystem: Biotin Biosynthesis